214851.71 (emmamglass/ProbioticsAndWomensHealth): Phenylalanine, tyrosine and tryptophan biosynthesis
Organism: Subdoligranulum variabile
20 reactions and 22 genes.
The model file names no subsystems; reactions are grouped by the subsystem or pathway that their identifiers have in BiGG, VMH, KEGG or MetaCyc, so a group may be only a fragment of its pathway.
Identifiers like obj:EIO64_01680 are KEGG genes, often of other species, which seem to stand in for this genome's matching genes.

1. (1S,2R)-1-C-(Indol-3-Yl)Glycerol 3-Phosphate D-Glyceraldehyde-3-Phosphate-Lyase (rxn33281_c), EC 4.1.2.8, 4.2.1.20
   Indoleglycerol phosphate <=> Glyceraldehyde3-phosphate + indol  (cytosol)
   Genes: obj:EIO64_01680

2. L-Serine hydro-lyase (adding indoleglycerol-phosphate) (rxn30979_c), EC 4.2.1.122, 4.2.1.20
   L-Serine + indol => H2O + L-Tryptophan  (cytosol)
   Genes: obj:EIO64_01680

3. ATP:shikimate 3-phosphotransferase (rxn38710_c), EC 2.7.1.71
   Shikimate + ATP <=> 3-phosphoshikimate + ADP + H+  (cytosol)
   Genes: rum:CK1_34200

4. 3-Phosphoshikimate 1-Carboxyvinyltransferase (rxn33166_c), EC 2.5.1.19
   Phosphoenolpyruvate + 3-phosphoshikimate => Phosphate + 5-O--1-Carboxyvinyl-3-phosphoshikimate  (cytosol)
   Genes: fpra:CG447_07945

5. Chorismate Synthase (rxn32460_c), EC 4.2.3.5
   5-O--1-Carboxyvinyl-3-phosphoshikimate => Phosphate + Chorismate  (cytosol)
   Genes: fpr:FP2_11920

6. ANS (rxn38043_c), EC 4.1.3.27
   Chorismate + L-Glutamine => Anthranilate + Pyruvate + L-Glutamate + H+  (cytosol)
   Genes: sen:SACE_5354

7. ANPRT (rxn38274_c), EC 2.4.2.18
   Anthranilate + PRPP => N-5-phosphoribosyl-anthranilate + PPi + H+  (cytosol)
   Genes: daa:AKL17_1428

8. Chorismate Pyruvate-Lyase (Amino-Accepting; Anthranilate-Forming) (rxn32242_c), EC 4.1.3.27
   NH3 + Chorismate => H2O + Pyruvate + H+ + Anthranilate  (cytosol)
   Genes: sen:SACE_5354

9. Chorismate Mutase (rxn33299_c), EC 5.4.99.5
   Chorismate => Prephenate  (cytosol)
   Genes: fpa:FPR_10650 or fpra:CG447_02575

10. Prephenate Dehydratase (rxn33346_c), EC 4.2.1.51, 4.2.1.91
   Prephenate + H+ => H2O + CO2 + Phenylpyruvate  (cytosol)
   Genes: sri:SELR_07540 or fpa:FPR_10650 or alq:C7Y71_000395 or ppk:U875_24330 or slq:M495_22390

11. Prephenate Dehydrogenase (rxn33078_c), EC 1.3.1.12
   NAD + Prephenate => NADH + CO2 + p-hydroxyphenylpyruvate  (cytosol)
   Genes: fpa:FPR_10580

12. L-arogenate:2-oxoglutarate aminotransferase (rxn37694_c), EC 2.6.1.57, 2.6.1.78
   Oxaloacetate + Pretyrosine <=> L-Aspartate + Prephenate  (cytosol)
   Genes: mdv:C5Q96_00430

13. Shikimate 5-Dehydrogenase (rxn27110_c), EC 1.1.1.25, 1.1.1.282
   NADP + Shikimate <=> 3-Dehydroshikimate + NADPH + H+  (cytosol)
   Genes: cap:CLDAP_13020 or ptp:RCA23_c30470 or fpa:FPR_10620 or rgn:RGna_07740

14. 3-DEHYDROQUINATE-DEHYDRATASE-RXN (rxn30580_c), EC 4.2.1.10
   5-Dehydroquinate <=> H2O + 3-Dehydroshikimate  (cytosol)
   Genes: rcr:NCTC10994_03172

15. shikimate:NAD+ 3-oxidoreductase (rxn04662_c), EC 1.1.1.-, 1.1.1.282
   NAD + Shikimate <=> NADH + H+ + 3-Dehydroshikimate  (cytosol)
   Genes: rgn:RGna_07740

16. Dahpsyn-Rxn.N (rxn38069_c), EC 2.5.1.54, 4.1.2.15
   Phosphoenolpyruvate + H2O + D-Erythrose4-phosphate => DAHP + Phosphate  (cytosol)
   Genes: fpr:FP2_01430 or fpr:FP2_11890

17. 3-Dehydroquinate-Synthase-Rxn.D (rxn32559_c), EC 4.2.3.4
   DAHP => 5-Dehydroquinate + Phosphate  (cytosol)
   Genes: fpra:CG447_07970

18. L-quinate:NADP+ 3-oxidoreductase (rxn04661_c), EC 1.1.1.282
   Quinate + NADP <=> NADPH + H+ + 5-Dehydroquinate  (cytosol)
   Genes: rgn:RGna_07740

19. L-Quinate:Nad+ 3-Oxidoreductase (rxn01363_c), EC 1.1.1.24, 1.1.1.282
   Quinate + NAD <=> 5-Dehydroquinate + NADH + H+  (cytosol)
   Genes: rgn:RGna_07740

20. L-Arogenate hydro-lyase (decarboxylating) (rxn19253_c), EC 4.2.1.51, 4.2.1.91
   Pretyrosine + H+ => H2O + CO2 + L-Phenylalanine  (cytosol)
   Genes: sri:SELR_07540 or fpa:FPR_10650 or alq:C7Y71_000395 or ppk:U875_24330 or slq:M495_22390

Genes: obj:EIO64_01680, sen:SACE_5354, rum:CK1_34200, cap:CLDAP_13020, ptp:RCA23_c30470, fpa:FPR_10620, rgn:RGna_07740, fpr:FP2_01430, fpr:FP2_11890, sri:SELR_07540, fpa:FPR_10650, alq:C7Y71_000395, ppk:U875_24330, slq:M495_22390, fpr:FP2_11920, fpra:CG447_02575, fpa:FPR_10580, fpra:CG447_07970, fpra:CG447_07945, rcr:NCTC10994_03172, daa:AKL17_1428, mdv:C5Q96_00430